# De Novo Triacylglycerol Biosynthesis TG(8:0/15:0/14:0) (SMP0026922, PW027797)

Organism: Homo sapiens
Category: Metabolic

## Reactions
1. NADH + Dihydroxyacetone phosphate + Hydrogen Ion => NAD + Glycerol 3-phosphate; enzyme: Glycerol-3-phosphate dehydrogenase [NAD(+)], cytoplasmic (GPD1)
2. Octanoyl-CoA + Glycerol 3-phosphate => Coenzyme A + LPA(8:0/0:0); enzyme: Glycerol-3-phosphate acyltransferase 1, mitochondrial (GPAM)
3. LPA(8:0/0:0) + Pentadecanoyl-CoA => Coenzyme A + PA(8:0/15:0); enzyme: 1-acyl-sn-glycerol-3-phosphate acyltransferase alpha (AGPAT1)
4. Water + PA(8:0/15:0) => DG(8:0/15:0/0:0) + Phosphate; enzyme: Phosphatidate phosphatase LPIN1 (LPIN1)
5. Tetradecanoyl-CoA + DG(8:0/15:0/0:0) => TG(8:0/15:0/14:0) + Coenzyme A; enzyme: Diacylglycerol O-acyltransferase 1 (DGAT1)

## Linked pathways
Glycolysis via Dihydroxyacetone phosphate

## Proteins
Glycerol-3-phosphate acyltransferase 1, mitochondrial (GPAM, Q9HCL2); Glycerol-3-phosphate dehydrogenase [NAD(+)], cytoplasmic (GPD1, P21695); 1-acyl-sn-glycerol-3-phosphate acyltransferase alpha (AGPAT1, Q99943); Diacylglycerol O-acyltransferase 1 (DGAT1, O75907); Phosphatidate phosphatase LPIN1 (LPIN1, Q14693)

## Metabolites
Coenzyme A; DG(8:0/15:0/0:0); Dihydroxyacetone phosphate; Glycerol 3-phosphate; Hydrogen Ion; LPA(8:0/0:0); NAD; NADH; Octanoyl-CoA; PA(8:0/15:0); Pentadecanoyl-CoA; Phosphate; TG(8:0/15:0/14:0); Tetradecanoyl-CoA; Water

## Summary
A triglyceride (TG, triacylglycerol, TAG, or triacylglyceride) is an ester derived from glycerol and three fatty acids. Triglycerides are the main constituents of body fat in humans and other animals, as well as vegetable fat. They are also present in the blood to enable the bidirectional transference of adipose fat and blood glucose from the liver, and are a major component of human skin oils. (Wikipedia) De novo biosynthesis of triglycerides is also known as the phosphatidic acid pathway, and it is mainly associated with the liver and adipose tissue. All membrane-localized enzymes are coloured dark green in the image. First, dihydroxyacetone phosphate (or glycerone phosphate) from glycolysis is used by the cytosolic enzyme glycerol-3-phosphate dehydrogenase [NAD(+)] to synthesize sn-glycerol 3-phosphate. Second, the mitochondrial outer membrane enzyme glycerol-3-phosphate acyltransferase esterifies an acyl-group to the sn-1 position of sn-glycerol 3-phosphate to form 1-acyl-sn-glycerol 3-phosphate (lysophosphatidic acid or LPA). The next three steps are localized to the endoplasmic reticulum membrane. The enzyme 1-acyl-sn-glycerol-3-phosphate acyltransferase converts LPA into phosphatidic acid (1,2-diacyl-sn-glycerol 3-phosphate) by esterifying an acyl-group to the sn-2 position of the glycerol backbone. Next, magnesium-dependent phosphatidate phosphatase catalyzes the conversion of phosphatidic acid into diacylglycerol. Last, the enzyme diacylglycerol O-acyltransferase synthesizes triacylglycerol from diacylglycerol and a fatty acyl-CoA.

## References
PMID 18238778, PMID 21873652, PMID 16214399, PMID 8944226, PMID 24549054, PMID 7772607, PMID 14702039, PMID 17974005